One subsystem of Path2Models BMID000000141065, a genome-scale metabolic model of Enterobacter cloacae EcWSU1: 14 reactions and 16 genes.
The model assigns no subsystems; reactions are grouped by the KEGG pathway of their KEGG reaction, so a group may be only a fragment of its pathway. Arrows are two-way because the pipeline did not curate directions.

reaction | equation | compartment | EC | gene rule | PMID
L-cysteine:[ThiI] sulfurtransferase | L-cysteine zwitterion + [Enzyme]-cysteine <-> L-alanine zwitterion + [Enzyme]-S-sulfanylcysteine | intracellular | 2.8.1.7 | EcWSU1_01863 or EcWSU1_03349 | -
R07461 | [Enzyme]-S-sulfanylcysteine + C15813 <-> C15814 | intracellular | - | EcWSU1_00946 | -
ATP:4-methyl-5-(2-hydroxyethyl)-thiazole 2-phosphotransferase | H(+) + ADP + 4-methyl-5-(2-phosphonatooxyethyl)thiazole(2-) <-> ATP + 5-(2-hydroxyethyl)-4-methylthiazole | intracellular | 2.7.1.50 | EcWSU1_03020 or MetaCyc_GHCE_3078_MONOMER | -
ATP:4-amino-2-methyl-5-phosphomethylpyrimidine phosphotransferase | 2-Methyl-4-amino-5-hydroxymethylpyrimidine diphosphate + ADP <-> ATP + 4-amino-2-methyl-5-phosphonatomethylpyrimidine(2-) | intracellular | 2.7.4.7 | EcWSU1_03019 or MetaCyc_GHCE_3077_MONOMER | -
ATP:4-amino-5-hydroxymethyl-2-methylpyrimidine 5-phosphotransferase | H(+) + ADP + 4-amino-2-methyl-5-phosphonatomethylpyrimidine(2-) <-> ATP + 4-amino-5-hydroxymethyl-2-methylpyrimidine | intracellular | 2.7.1.49 | EcWSU1_03019 or MetaCyc_GHCE_3077_MONOMER | -
R03472 | 4-amino-5-hydroxymethyl-2-methylpyrimidine <-> 5-amino-1-(5-phosphonato-D-ribosyl)imidazol-3-ium | intracellular | - | EcWSU1_00221 | -
2-methyl-4-amino-5-hydroxymethylpyrimidine-diphosphate:4-methyl-5-(2-phosphoethyl)-thiazole 2-methyl-4-aminopyridine-5-methenyltransferase | H(+) + 2-Methyl-4-amino-5-hydroxymethylpyrimidine diphosphate + 4-methyl-5-(2-phosphonatooxyethyl)thiazole(2-) <-> diphosphate(3-) + thiamine(1+) monophosphate(2-) | intracellular | 2.5.1.3 | EcWSU1_00220 or MetaCyc_GHCE_226_MONOMER | -
ATP:[ThiS] adenylyltransferase | diphosphate(3-) + C15813 <-> C15810 + ATP | intracellular | 2.7.7.73 | EcWSU1_00219 | -
ATP:thiamin-phosphate phosphotransferase | ATP + thiamine(1+) monophosphate(2-) <-> ADP + Thiamine diphosphate | intracellular | 2.7.4.16 | EcWSU1_00940 or MetaCyc_GHCE_969_MONOMER | -
Thiamin diphosphate phosphohydrolase | H2O + Thiamine diphosphate <-> H(+) + thiamine(1+) monophosphate(2-) + phosphate | intracellular | 3.6.1.15 | EcWSU1_00940 | -
ATP:thiamine phosphotransferase | H(+) + thiamine(1+) monophosphate(2-) + ADP <-> ATP + Thiamine | intracellular | 2.7.1.89 | EcWSU1_01700 | -
thiamin monophosphate phosphohydrolase | H2O + thiamine(1+) monophosphate(2-) <-> phosphate + Thiamine | intracellular | 3.1.3.- | EcWSU1_01700 | -
1-Deoxy-D-xylulose-5-phosphate pyruvate-lyase (carboxylating) | H(+) + pyruvate + D-glyceraldehyde 3-phosphate <-> CO(2) + 1-deoxy-D-xylulose 5-phosphate(2-) | intracellular | 2.2.1.7 | EcWSU1_00942 or MetaCyc_GHCE_971_MONOMER | -
2-(2-carboxy-4-methylthiazol-5-yl)ethyl phosphate isomerase | 2-(2-carboxy-4-methylthiazol-5-yl)ethyl phosphate <-> (R,Z)- 2-(2-carboxy-4-methylthiazol-5(2H)-ylidene)ethyl phosphate | intracellular | 5.3.99.10 | - | -

Subsystem: Thiamine metabolism